blankName (saracardoso/Metabolic_Models): Xenobiotics metabolism
Organism: Homo sapiens
122 reactions and 98 genes.

1. MAR06992, EC 1.14.14.1
   benzo[a]pyrene + H+ + NADPH + O2 → benzo[a]pyrene-9,10-oxide + H2O + NADP+  (cytosol)
   Genes: CYP3A43 or CYP3A5 or CYP2C18 or CYP1B1 or CYP2C9 or CYP2C8 or CYP1A1 or CYP3A4 or CYP3A7 or CYP2C19 or CYP3A7-CYP3A51P
   KEGG R07079; MetaNetX MNXR110787 Closed in the default model.

2. MAR06997
   benzo[a]pyrene-9,10-oxide → 9-hydroxybenzo[a]pyrene  (cytosol)
   KEGG R07086; MetaNetX MNXR110794 Closed in the default model.

3. MAR07000, EC 1.14.14.1
   9-hydroxybenzo[a]pyrene + H+ + NADPH + O2 → 9-hydroxybenzo[a]pyrene-4,5-oxide + H2O + NADP+  (cytosol)
   Genes: CYP3A43 or CYP3A5 or CYP2C18 or CYP1B1 or CYP2C9 or CYP2C8 or CYP1A1 or CYP3A4 or CYP3A7 or CYP2C19 or CYP3A7-CYP3A51P
   KEGG R07087; MetaNetX MNXR110795 Closed in the default model.

4. MAR06993, EC 1.14.14.1
   benzo[a]pyrene + H+ + NADPH + O2 → benzo[a]pyrene-7,8-oxide + H2O + NADP+  (cytosol)
   Genes: CYP3A43 or CYP3A5 or CYP2C18 or CYP1B1 or CYP2C9 or CYP2C8 or CYP1A1 or CYP3A4 or CYP3A7 or CYP2C19 or CYP3A7-CYP3A51P
   KEGG R07080; MetaNetX MNXR110788 Closed in the default model.

5. MAR06996, EC 3.3.2.9
   benzo[a]pyrene-7,8-oxide + H2O → benzo[a]pyrene-7,8-diol  (cytosol)
   Genes: EPHX1
   KEGG R07082; MetaNetX MNXR110790 Closed in the default model.

6. MAR06998, EC 2.5.1.18
   benzo[a]pyrene-7,8-diol + GSH + H+ → 7,8-dihydro-7-hydroxy-8-S-glutathionyl-benzo[a]pyrene + H2O  (cytosol)
   Genes: MGST1 or GSTO2 or GSTP1 or MGST2 or GSTT2 or GSTM1 or GSTM5 or GSTM3 or MGST3 or GSTO1 or GSTM4 or GSTA4 or GSTA3 or GSTA5 or GSTK1 or GSTM2 or GSTA1 or GSTA2
   KEGG R07084; MetaNetX MNXR110792 Closed in the default model.

7. MAR06999, EC 1.14.14.1
   benzo[a]pyrene-7,8-diol + H+ + NADPH + O2 → benzo[a]pyrene-7,8-dihydrodiol-9,10-oxide + H2O + NADP+  (cytosol)
   Genes: CYP3A43 or CYP3A5 or CYP2C18 or CYP1B1 or CYP2C9 or CYP2C8 or CYP1A1 or CYP3A4 or CYP3A7 or CYP2C19 or CYP3A7-CYP3A51P
   KEGG R07085; MetaNetX MNXR110793 Closed in the default model.

8. MAR06994, EC 1.14.14.1
   benzo[a]pyrene + H+ + NADPH + O2 → benzo[a]pyrene-4,5-oxide + H2O + NADP+  (cytosol)
   Genes: CYP3A43 or CYP3A5 or CYP2C18 or CYP1B1 or CYP2C9 or CYP2C8 or CYP1A1 or CYP3A4 or CYP3A7 or CYP2C19 or CYP3A7-CYP3A51P
   KEGG R07081; MetaNetX MNXR110789 Closed in the default model.

9. MAR06995, EC 2.5.1.18
   4,5-dihydro-4-hydroxy-5-S-glutathionyl-benzo[a]pyrene → benzo[a]pyrene-4,5-oxide + GSH + H+  (cytosol)
   Genes: MGST1 or GSTO2 or GSTP1 or MGST2 or GSTT2 or GSTM1 or GSTM5 or GSTM3 or MGST3 or GSTO1 or GSTM4 or GSTA4 or GSTA3 or GSTA5 or GSTK1 or GSTM2 or GSTA1 or GSTA2
   KEGG R07083; MetaNetX MNXR110791 Closed in the default model.

10. MAR07003, EC 2.5.1.18
   (1R,2S)-naphthalene 1,2-oxide + GSH → (1R)-hydroxy-(2R)-glutathionyl-1,2-dihydronaphthalene + H+  (cytosol)
   Genes: MGST1 or GSTO2 or GSTP1 or MGST2 or GSTT2 or GSTM1 or GSTM5 or GSTM3 or MGST3 or GSTO1 or GSTM4 or GSTA4 or GSTA3 or GSTA5 or GSTK1 or GSTM2 or GSTA1 or GSTA2
   KEGG R07002; MetaNetX MNXR110715 Closed in the default model.

11. MAR07013, EC 2.5.1.18
   (1S,2R)-naphthalene 1,2-oxide + GSH → (1S)-hydroxy-(2S)-glutathionyl-1,2-dihydronaphthalene + H+  (cytosol)
   Genes: MGST1 or GSTO2 or GSTP1 or MGST2 or GSTT2 or GSTM1 or GSTM5 or GSTM3 or MGST3 or GSTO1 or GSTM4 or GSTA4 or GSTA3 or GSTA5 or GSTK1 or GSTM2 or GSTA1 or GSTA2
   KEGG R07004; MetaNetX MNXR110717 Closed in the default model.

12. MAR07022, EC 2.5.1.18
   aflatoxin B1-exo-8,9-epoxide + GSH + H+ → aflatoxin B1-exo-8,9-epoxide-GSH  (cytosol)
   Genes: MGST1 or GSTO2 or GSTP1 or MGST2 or GSTT2 or GSTM1 or GSTM5 or GSTM3 or MGST3 or GSTO1 or GSTM4 or GSTA4 or GSTA3 or GSTA5 or GSTK1 or GSTM2 or GSTA1 or GSTA2
   KEGG R09409; MetaNetX MNXR112833 Closed in the default model.

13. MAR07029, EC 2.5.1.18
   GSH + trichloroethene → hydrochloride + S-(1,2-dichlorovinyl)glutathione  (cytosol)
   Genes: MGST1 or GSTO2 or GSTP1 or MGST2 or GSTT2 or GSTM1 or GSTM5 or GSTM3 or MGST3 or GSTO1 or GSTM4 or GSTA4 or GSTA3 or GSTA5 or GSTK1 or GSTM2 or GSTA1 or GSTA2
   KEGG R07100; MetaNetX MNXR110808 Closed in the default model.

14. MAR07041, EC 2.5.1.18
   bromobenzene-3,4-oxide + GSH + H+ → 3,4-dihydro-3-hydroxy-4-S-glutathionyl bromobenzene  (cytosol)
   Genes: MGST1 or GSTO2 or GSTP1 or MGST2 or GSTT2 or GSTM1 or GSTM5 or GSTM3 or MGST3 or GSTO1 or GSTM4 or GSTA4 or GSTA3 or GSTA5 or GSTK1 or GSTM2 or GSTA1 or GSTA2
   KEGG R07069; MetaNetX MNXR110777 Closed in the default model.

15. MAR07050, EC 2.5.1.18
   bromobenzene-2,3-oxide + GSH + H+ → 2,3-dihydro-2-S-glutathionyl-3-hydroxy bromobenzene  (cytosol)
   Genes: MGST1 or GSTO2 or GSTP1 or MGST2 or GSTT2 or GSTM1 or GSTM5 or GSTM3 or MGST3 or GSTO1 or GSTM4 or GSTA4 or GSTA3 or GSTA5 or GSTK1 or GSTM2 or GSTA1 or GSTA2
   KEGG R07070; MetaNetX MNXR110778 Closed in the default model.

16. MAR07079, EC 2.5.1.18
   1-nitronaphthalene-5,6-oxide + GSH + H+ → 1-nitro-5-hydroxy-6-glutathionyl-5,6-dihydronaphthalene  (cytosol)
   Genes: MGST1 or GSTO2 or GSTP1 or MGST2 or GSTT2 or GSTM1 or GSTM5 or GSTM3 or MGST3 or GSTO1 or GSTM4 or GSTA4 or GSTA3 or GSTA5 or GSTK1 or GSTM2 or GSTA1 or GSTA2
   KEGG R07025; MetaNetX MNXR110737 Closed in the default model.

17. MAR07080, EC 2.5.1.18
   1-nitronaphthalene-5,6-oxide + GSH + H+ → 1-nitro-5-glutathionyl-6-hydroxy-5,6-dihydronaphthalene  (cytosol)
   Genes: MGST1 or GSTO2 or GSTP1 or MGST2 or GSTT2 or GSTM1 or GSTM5 or GSTM3 or MGST3 or GSTO1 or GSTM4 or GSTA4 or GSTA3 or GSTA5 or GSTK1 or GSTM2 or GSTA1 or GSTA2
   KEGG R07026; MetaNetX MNXR110738 Closed in the default model.

18. MAR07083, EC 2.5.1.18
   1-nitronaphthalene-7,8-oxide + GSH + H+ → 1-nitro-7-hydroxy-8-glutathionyl-7,8-dihydronaphthalene  (cytosol)
   Genes: MGST1 or GSTO2 or GSTP1 or MGST2 or GSTT2 or GSTM1 or GSTM5 or GSTM3 or MGST3 or GSTO1 or GSTM4 or GSTA4 or GSTA3 or GSTA5 or GSTK1 or GSTM2 or GSTA1 or GSTA2
   KEGG R07023; MetaNetX MNXR110735 Closed in the default model.

19. MAR07084, EC 2.5.1.18
   1-nitronaphthalene-7,8-oxide + GSH + H+ → 1-nitro-7-glutathionyl-8-hydroxy-7,8-dihydronaphthalene  (cytosol)
   Genes: MGST1 or GSTO2 or GSTP1 or MGST2 or GSTT2 or GSTM1 or GSTM5 or GSTM3 or MGST3 or GSTO1 or GSTM4 or GSTA4 or GSTA3 or GSTA5 or GSTK1 or GSTM2 or GSTA1 or GSTA2
   KEGG R07024; MetaNetX MNXR110736 Closed in the default model.

20. MAR07089, EC 2.5.1.18
   2,2-dichloroacetaldehyde + GSH + H+ → S-(2,2-dichloro-1-hydroxy)ethyl glutathione  (cytosol)
   Genes: MGST1 or GSTO2 or GSTP1 or MGST2 or GSTT2 or GSTM1 or GSTM5 or GSTM3 or MGST3 or GSTO1 or GSTM4 or GSTA4 or GSTA3 or GSTA5 or GSTK1 or GSTM2 or GSTA1 or GSTA2
   KEGG R07091; MetaNetX MNXR110799 Closed in the default model.

21. MAR07100, EC 2.5.1.18
   2-bromoacetaldehyde + GSH → 2 H+ + hydrobromic acid + S-(formylmethyl)glutathione  (cytosol)
   Genes: MGST1 or GSTO2 or GSTP1 or MGST2 or GSTT2 or GSTM1 or GSTM5 or GSTM3 or MGST3 or GSTO1 or GSTM4 or GSTA4 or GSTA3 or GSTA5 or GSTK1 or GSTM2 or GSTA1 or GSTA2
   KEGG R07116; MetaNetX MNXR110824 Closed in the default model.

22. MAR07106
   3 H+ + S-(formylmethyl)glutathione → S-(2-hydroxyethyl)glutathione  (cytosol)
   KEGG R07120; MetaNetX MNXR110828 Closed in the default model.

23. MAR07103
   1,2-dibromoethane + GSH → glutathione episulfonium ion + 2 H+ + 2 hydrobromic acid  (cytosol)
   Genes: MGST1 or GSTO2 or GSTP1 or MGST2 or GSTT2 or GSTT2B or GSTM1 or GSTM5 or GSTM3 or MGST3 or GSTO1 or GSTM4 or GSTA4 or GSTA3 or GSTA5 or GSTK1 or GSTM2 or GSTA1 or GSTA2
   KEGG R07113; MetaNetX MNXR110821 Closed in the default model.

24. MAR07104
   glutathione episulfonium ion + H2O → S-(2-hydroxyethyl)glutathione  (cytosol)
   KEGG R07117; MetaNetX MNXR110825 Closed in the default model.

25. MAR07001, EC 1.14.14.1
   H+ + NADPH + naphthalene + O2 → (1R,2S)-naphthalene 1,2-oxide + H2O + NADP+  (cytosol)
   Genes: CYP3A43 or CYP3A5 or CYP2C18 or CYP1B1 or CYP2C9 or CYP2C8 or CYP1A1 or CYP3A4 or CYP3A7 or CYP2C19 or CYP3A7-CYP3A51P
   KEGG R07000; MetaNetX MNXR110713 Closed in the default model.

26. MAR07004, EC 3.3.2.9
   (1R,2S)-naphthalene 1,2-oxide + H2O → 1,2-dihydronaphthalene-1,2-diol  (cytosol)
   Genes: EPHX1
   KEGG R07013; MetaNetX MNXR110726 Closed in the default model.

27. MAR07005, EC 1.3.1.20
   1,2-dihydronaphthalene-1,2-diol + NADP+ → H+ + NADPH + naphthalene-1,2-diol  (cytosol)
   Genes: DHDH or AKR1C2 or AKR1C1 or AKR1C3 or AKR1C4
   KEGG R07015; MetaNetX MNXR97389 Closed in the default model.

28. MAR07006
   naphthalene-1,2-diol → 1,2-naphthoquinone + 2 H+  (cytosol)
   KEGG R07017; MetaNetX MNXR110729 Closed in the default model.

29. MAR07007
   1,2-dihydronaphthalene-1,2-diol + H+ + NADPH + O2 → 1,2-dihydroxy-3,4-epoxy-1,2,3,4-tetrahydronaphthalene + H2O + NADP+  (cytosol)
   KEGG R07016; MetaNetX MNXR110728 Closed in the default model.

30. MAR07008
   (1R,2S)-naphthalene 1,2-oxide → 1-naphthol  (cytosol)
   KEGG R07009; MetaNetX MNXR110722 Closed in the default model.

31. MAR07009
   1-naphthol + H+ + NADPH + O2 → 1,4-dihydroxynaphthalene + H2O + NADP+  (cytosol)
   KEGG R07018; MetaNetX MNXR110730 Closed in the default model.

32. MAR07010
   1,4-dihydroxynaphthalene → 1,4-naphthoquinone + 2 H+  (cytosol)
   KEGG R07019; MetaNetX MNXR110731 Closed in the default model.

33. MAR07011
   (1R,2S)-naphthalene 1,2-oxide → 2-naphthol  (cytosol)
   KEGG R07011; MetaNetX MNXR110724 Closed in the default model.

34. MAR07012
   2-naphthol + H+ + NADPH + O2 → H2O + NADP+ + naphthalene-1,2-diol  (cytosol)
   KEGG R07020; MetaNetX MNXR110732 Closed in the default model.

35. MAR07002, EC 1.14.14.1
   H+ + NADPH + naphthalene + O2 → (1S,2R)-naphthalene 1,2-oxide + H2O + NADP+  (cytosol)
   Genes: CYP3A43 or CYP3A5 or CYP2C18 or CYP1B1 or CYP2C9 or CYP2C8 or CYP1A1 or CYP3A4 or CYP3A7 or CYP2C19 or CYP3A7-CYP3A51P
   KEGG R07001; MetaNetX MNXR110714 Closed in the default model.

36. MAR07014, EC 3.3.2.9
   (1S,2R)-naphthalene 1,2-oxide + H2O → 1,2-dihydronaphthalene-1,2-diol  (cytosol)
   Genes: EPHX1
   KEGG R07014; MetaNetX MNXR110727 Closed in the default model.

37. MAR07015
   (1S,2R)-naphthalene 1,2-oxide → 1-naphthol  (cytosol)
   KEGG R07010; MetaNetX MNXR110723 Closed in the default model.

38. MAR07016
   (1S,2R)-naphthalene 1,2-oxide → 2-naphthol  (cytosol)
   KEGG R07012; MetaNetX MNXR110725 Closed in the default model.

39. MAR07017, EC 1.14.14.1
   aflatoxin B1 + H+ + NADPH + O2 → aflatoxin Q1 + H2O + NADP+  (cytosol)
   Genes: CYP3A43 or CYP3A5 or CYP2C18 or CYP1B1 or CYP2C9 or CYP2C8 or CYP1A1 or CYP3A4 or CYP3A7 or CYP2C19
   KEGG R09404; MetaNetX MNXR112828 Closed in the default model.

40. MAR07018, EC 1.14.14.1
   aflatoxin B1 + H+ + NADPH + O2 → aflatoxin M1 + H2O + NADP+  (cytosol)
   Genes: CYP1A2
   KEGG R09405; MetaNetX MNXR112829 Closed in the default model.

41. MAR07019, EC 1.14.14.1
   aflatoxin M1 + H+ + NADPH + O2 → aflatoxin M1-8,9-epoxide + H2O + NADP+  (cytosol)
   Genes: CYP3A43 or CYP3A5 or CYP2C18 or CYP1B1 or CYP2C9 or CYP2C8 or CYP1A1 or CYP3A4 or CYP3A7 or CYP2C19
   KEGG R09406; MetaNetX MNXR112830 Closed in the default model.

42. MAR07020, EC 1.14.14.1
   aflatoxin B1 + H+ + NADPH + O2 → aflatoxin B1-endo-8,9-epoxide + H2O + NADP+  (cytosol)
   Genes: CYP1A2
   KEGG R09407; MetaNetX MNXR112831 Closed in the default model.

43. MAR07021, EC 1.14.14.1
   aflatoxin B1 + H+ + NADPH + O2 → aflatoxin B1-exo-8,9-epoxide + H2O + NADP+  (cytosol)
   Genes: CYP3A43 or CYP3A5 or CYP2C18 or CYP1B1 or CYP2C9 or CYP2C8 or CYP1A1 or CYP3A4 or CYP3A7 or CYP2C19 or CYP3A7-CYP3A51P
   KEGG R09408; MetaNetX MNXR112832 Closed in the default model.

44. MAR07023, EC 3.3.2.9
   aflatoxin B1-exo-8,9-epoxide + H2O → aflatoxin B1 diol  (cytosol)
   Genes: EPHX1
   KEGG R09410; MetaNetX MNXR112834 Closed in the default model.

45. MAR07024
   aflatoxin B1 diol → aflatoxin B1 dialdehyde + H+  (cytosol)
   KEGG R09411; MetaNetX MNXR112835 Closed in the default model.

46. MAR07025, EC 1.1.1.11
   aflatoxin B1 dialdehyde + 2 H+ → 1,2,3,4-tetrahydro-alpha,7-dihydroxy-beta-(hydroxymethyl)-9-methoxy-3,4-dioxocyclopenta[c][1]benzopyran-6-propanal  (cytosol)
   Genes: AKR7A2 or AKR7A3
   KEGG R09412; MetaNetX MNXR112836 Closed in the default model.

47. MAR07026, EC 1.1.1.11
   1,2,3,4-tetrahydro-alpha,7-dihydroxy-beta-(hydroxymethyl)-9-methoxy-3,4-dioxocyclopenta[c][1]benzopyran-6-propanal + 3 H+ → 6-[2,3-dihydroxy-1-(hydroxymethyl)propyl]-1,2-dihydro-7-hydroxy-9-methoxy-cyclopenta[c][1]benzopyran-3,4-dione  (cytosol)
   Genes: AKR7A2 or AKR7A3
   KEGG R09414; MetaNetX MNXR112838 Closed in the default model.

48. MAR07027, EC 1.1.1.11
   aflatoxin B1 dialdehyde + 2 H+ → alpha-(1,2-dihydroxyethyl)-1,2,3,4-tetrahydro-7-hydroxy-9-methoxy-3,4-dioxocyclopenta[c][1]benzopyran-6-acetaldehyde  (cytosol)
   Genes: AKR7A2 or AKR7A3
   KEGG R09413; MetaNetX MNXR112837 Closed in the default model.

49. MAR07028, EC 1.1.1.11
   alpha-(1,2-dihydroxyethyl)-1,2,3,4-tetrahydro-7-hydroxy-9-methoxy-3,4-dioxocyclopenta[c][1]benzopyran-6-acetaldehyde + 3 H+ → 6-[2,3-dihydroxy-1-(hydroxymethyl)propyl]-1,2-dihydro-7-hydroxy-9-methoxy-cyclopenta[c][1]benzopyran-3,4-dione  (cytosol)
   Genes: AKR7A2 or AKR7A3
   KEGG R09415; MetaNetX MNXR112839 Closed in the default model.

50. MAR07030, EC 1.14.14.1
   H+ + NADPH + O2 + trichloroethene → H2O + NADP+ + TAG epoxide  (cytosol)
   Genes: CYP3A43 or CYP3A5 or CYP2C18 or CYP1B1 or CYP2C9 or CYP2C8 or CYP1A1 or CYP3A4 or CYP3A7 or CYP2C19 or CYP3A7-CYP3A51P
   KEGG R07098; MetaNetX MNXR110806 Closed in the default model.

51. MAR07031
   TAG epoxide → dichloroacetyl chloride  (cytosol)
   KEGG R07102; MetaNetX MNXR110810 Closed in the default model.

52. MAR07032
   dichloroacetyl chloride + 2 NADPH + O2 → chloride + dichloroacetate + H2O + 2 NADP+  (cytosol)
   KEGG R07103; MetaNetX MNXR110811 Closed in the default model.

53. MAR07033, EC 1.14.14.1
   H+ + NADPH + O2 + trichloroethene → chloral + H2O + NADP+  (cytosol)
   Genes: CYP3A43 or CYP3A5 or CYP2C18 or CYP1B1 or CYP2C9 or CYP2C8 or CYP1A1 or CYP3A4 or CYP3A7 or CYP2C19 or CYP3A7-CYP3A51P
   KEGG R07099; MetaNetX MNXR110807 Closed in the default model.

54. MAR07034
   chloral + H2O → chloral hydrate  (cytosol)
   KEGG R07101; MetaNetX MNXR110809 Closed in the default model.

55. MAR07035, EC 1.2.1.5
   chloral hydrate + NAD+ → 2 H+ + NADH + trichloroacetate  (cytosol)
   Genes: ALDH3B1 or ALDH3A1 or ALDH3B2 or ALDH1A3
   KEGG R07104; MetaNetX MNXR110812 Closed in the default model.

56. MAR07037
   NADPH + trichloroacetate → chloride + dichloroacetate + NADP+  (cytosol)
   KEGG R07123; MetaNetX MNXR110830 Closed in the default model.

57. MAR07038, EC 1.1.1.1
   chloral hydrate + H+ + NADH → H2O + NAD+ + trichloroethanol  (cytosol)
   Genes: ADHFE1 or ADH6 or ADH1A or ADH7 or ADH1B or ADH5 or ADH4 or ADH1C
   KEGG R07105; MetaNetX MNXR110813 Closed in the default model.

58. MAR07036, EC 1.14.14.1
   H+ + 2 NADPH + 2 O2 + trichloroethanol → 3 H2O + 2 NADP+ + trichloroacetate  (cytosol)
   Genes: CYP3A43 or CYP3A5 or CYP2C18 or CYP1B1 or CYP2C9 or CYP2C8 or CYP1A1 or CYP3A4 or CYP3A7 or CYP2C19 or CYP3A7-CYP3A51P
   KEGG R07107; MetaNetX MNXR110815 Closed in the default model.

59. MAR07039, EC 2.4.1.17
   trichloroethanol + UDP-glucuronate → H+ + trichloroethanol glucuronide + UDP  (cytosol)
   Genes: UGT2B10 or UGT2A3 or UGT2B28 or UGT3A1 or UGT2B4 or UGT1A6 or UGT3A2 or UGT2B7 or UGT2A1 or UGT2B15 or UGT2B17 or UGT2B11 or UGT1A5 or UGT1A9 or UGT1A1 or UGT1A8 or UGT1A10 or UGT1A3 or UGT1A7 or UGT1A4
   KEGG R07106; MetaNetX MNXR110814 Closed in the default model.

60. MAR07040, EC 1.14.14.1
   bromobenzene + H+ + NADPH + O2 → bromobenzene-3,4-oxide + H2O + NADP+  (cytosol)
   Genes: CYP3A43 or CYP3A5 or CYP2C18 or CYP1B1 or CYP2C9 or CYP2C8 or CYP1A1 or CYP3A4 or CYP3A7 or CYP2C19 or CYP3A7-CYP3A51P
   KEGG R07066; MetaNetX MNXR110774 Closed in the default model.

61. MAR07042, EC 3.3.2.9
   bromobenzene-3,4-oxide + H2O → bromobenzene-3,4-dihydrodiol  (cytosol)
   Genes: EPHX1
   KEGG R07071; MetaNetX MNXR110779 Closed in the default model.

62. MAR07047
   bromobenzene-3,4-dihydrodiol → 4-bromocatechol + 2 H+  (cytosol)
   KEGG R07078; MetaNetX MNXR110786 Closed in the default model.

63. MAR07046
   4-bromocatechol → 4-bromo-3,5-cyclohexadiene-1,2-dione + 2 H+  (cytosol)
   KEGG R07077; MetaNetX MNXR110785 Closed in the default model.

64. MAR07043
   bromobenzene-3,4-oxide → 4-bromophenol  (cytosol)
   KEGG R07073; MetaNetX MNXR110781 Closed in the default model.

65. MAR07044, EC 1.14.14.1
   4-bromophenol + H+ + NADPH + O2 → 4-bromophenol-2,3-epoxide + H2O + NADP+  (cytosol)
   Genes: CYP2E1
   KEGG R07075; MetaNetX MNXR110783 Closed in the default model.

66. MAR07045
   4-bromophenol-2,3-epoxide → 4-bromocatechol  (cytosol)
   KEGG R07076; MetaNetX MNXR110784 Closed in the default model.

67. MAR07048, EC 1.14.14.1
   bromobenzene + H+ + NADPH + O2 → bromobenzene-2,3-oxide + H2O + NADP+  (cytosol)
   Genes: CYP3A43 or CYP3A5 or CYP2C18 or CYP1B1 or CYP2C9 or CYP2C8 or CYP1A1 or CYP3A4 or CYP3A7 or CYP2C19 or CYP3A7-CYP3A51P
   KEGG R07068; MetaNetX MNXR110776 Closed in the default model.

68. MAR07049
   2-bromophenol → bromobenzene-2,3-oxide  (cytosol)
   KEGG R07074; MetaNetX MNXR110782 Closed in the default model.

69. MAR07052, EC 1.14.14.1
   7,12-dimethylbenz[a]anthracene + H+ + NADPH + O2 → 1a,11b-dihydro-4,9-dimethylbenz[a]anthra[3,4-b]oxirene + H2O + NADP+  (cytosol)
   Genes: CYP1B1
   KEGG R09416; MetaNetX MNXR112840 Closed in the default model.

70. MAR07055, EC 3.3.2.9
   1a,11b-dihydro-4,9-dimethylbenz[a]anthra[3,4-b]oxirene + H2O → trans-3,4-dihydro-3,4-dihydroxy-7,12-dimethylbenz[a]anthracene  (cytosol)
   Genes: EPHX1
   KEGG R09417; MetaNetX MNXR112841 Closed in the default model.

71. MAR07056, EC 1.14.14.1
   H+ + NADPH + O2 + trans-3,4-dihydro-3,4-dihydroxy-7,12-dimethylbenz[a]anthracene → (1aalpha,2beta,3alpha,11calpha)-1a,2,3,11c-tetrahydro-6,11-dimethylbenzo[6,7]phenanthro[3,4-b]oxirene-2,3-diol + H2O + NADP+  (cytosol)
   Genes: CYP3A43 or CYP3A5 or CYP2C18 or CYP1B1 or CYP2C9 or CYP2C8 or CYP1A1 or CYP3A4 or CYP3A7 or CYP2C19 or CYP3A7-CYP3A51P
   KEGG R09418; MetaNetX MNXR112842 Closed in the default model.

72. MAR07053, EC 1.14.14.1
   7,12-dimethylbenz[a]anthracene + H+ + NADPH + O2 → 7-hydroxymethyl-12-methylbenz[a]anthracene + H2O + NADP+  (cytosol)
   Genes: CYP3A43 or CYP3A5 or CYP2C18 or CYP1B1 or CYP2C9 or CYP2C8 or CYP1A1 or CYP3A4 or CYP3A7 or CYP2C19
   KEGG R09441; MetaNetX MNXR112864 Closed in the default model.

73. MAR07057, EC 2.8.2.14
   7-hydroxymethyl-12-methylbenz[a]anthracene + PAPS → 7-hydroxymethyl-12-methylbenz[a]anthracene sulfate + PAP  (cytosol)
   Genes: SULT2A1
   KEGG R09444; MetaNetX MNXR112867 Closed in the default model.

74. MAR07054, EC 1.14.14.1
   7,12-dimethylbenz[a]anthracene + H+ + NADPH + O2 → 7,12-dimethylbenz[a]anthracene 5,6-oxide + H2O + NADP+  (cytosol)
   Genes: CYP3A43 or CYP3A5 or CYP2C18 or CYP1B1 or CYP2C9 or CYP2C8 or CYP1A1 or CYP3A4 or CYP3A7 or CYP2C19 or CYP3A7-CYP3A51P
   KEGG R09442; MetaNetX MNXR112865 Closed in the default model.

75. MAR07058, EC 3.3.2.9
   7,12-dimethylbenz[a]anthracene 5,6-oxide + H2O → trans-5,6-dihydro-5,6-dihydroxy-7,12-dimethylbenz[a]anthracene  (cytosol)
   Genes: EPHX1
   KEGG R09443; MetaNetX MNXR112866 Closed in the default model.

76. MAR07059, EC 1.1.1.146, 1.1.1.184, 1.3.1.20
   4-(n-nitrosomethylamino)-1-(3-pyridyl)-1-butanone + H+ + NADPH → 4-(methylnitrosamino)-1-(3-pyridyl)-1-butanol + NADP+  (cytosol)
   Genes: DHDH or HSD11B1 or AKR1C2 or CBR1 or CBR3 or AKR1C1 or AKR1C3 or AKR1C4
   KEGG R09420; MetaNetX MNXR112844 Closed in the default model.

77. MAR07063
   4-(methylnitrosamino)-1-(3-pyridyl)-1-butanol + H+ + NADPH + O2 → 1-(methylnitrosoamino)-4-(3-pyridinyl)-1,4-butanediol + H2O + NADP+  (cytosol)
   Genes: CYP2A13
   KEGG R09424; MetaNetX MNXR112848 Closed in the default model.

78. MAR07073
   1-(methylnitrosoamino)-4-(3-pyridinyl)-1,4-butanediol → 5-(3-pyridyl)-2-hydroxytetrahydrofuran + N-nitrosomethanamine  (cytosol)
   KEGG R09434; MetaNetX MNXR112858 Closed in the default model.

79. MAR07074
   5-(3-pyridyl)-2-hydroxytetrahydrofuran + NADPH + O2 → gamma-hydroxy-3-pyridinebutanoate + H2O + NADP+  (cytosol)
   KEGG R09439; MetaNetX MNXR112862 Closed in the default model.

80. MAR07064
   4-(methylnitrosamino)-1-(3-pyridyl)-1-butanol + H+ + NADPH + O2 → alpha-[3-[(hydroxymethyl)nitrosoamino]propyl]-3-pyridinemethanol + H2O + NADP+  (cytosol)
   Genes: CYP2A13
   KEGG R09425; MetaNetX MNXR112849 Closed in the default model.

81. MAR07077
   alpha-[3-[(hydroxymethyl)nitrosoamino]propyl]-3-pyridinemethanol → alpha-[3-(nitrosoamino)propyl]-3-pyridinemethanol + formaldehyde  (cytosol)
   KEGG R09432; MetaNetX MNXR112856 Closed in the default model.

82. MAR07075
   alpha-[3-(nitrosoamino)propyl]-3-pyridinemethanol → 1-(3-pyridinyl)-1,4-butanediol + nitrogen  (cytosol)
   KEGG R09436; MetaNetX MNXR112860 Closed in the default model.

83. MAR07076
   1-(3-pyridinyl)-1,4-butanediol + NADPH + O2 → gamma-hydroxy-3-pyridinebutanoate + 2 H+ + H2O + NADP+  (cytosol)
   KEGG R09440; MetaNetX MNXR112863 Closed in the default model.

84. MAR07065, EC 2.4.1.17
   4-(methylnitrosamino)-1-(3-pyridyl)-1-butanol + UDP-glucuronate → 4-(methylnitrosamino)-1-(3-pyridyl)-1-butanol glucuronide + UDP  (cytosol)
   Genes: UGT2B10 or UGT2A3 or UGT2B28 or UGT3A1 or UGT2B4 or UGT1A6 or UGT3A2 or UGT2B7 or UGT2A1 or UGT2B15 or UGT2B17 or UGT2B11 or UGT1A5 or UGT1A9 or UGT1A1 or UGT1A8 or UGT1A10 or UGT1A3 or UGT1A7 or UGT1A4
   KEGG R09426; MetaNetX MNXR112850 Closed in the default model.

85. MAR07066, EC 2.4.1.17
   4-(methylnitrosamino)-1-(3-pyridyl)-1-butanol + UDP-glucuronate → NNAL-N-glucuronide + UDP  (cytosol)
   Genes: UGT2B10 or UGT2A3 or UGT2B28 or UGT3A1 or UGT2B4 or UGT1A6 or UGT3A2 or UGT2B7 or UGT2A1 or UGT2B15 or UGT2B17 or UGT2B11 or UGT1A5 or UGT1A9 or UGT1A1 or UGT1A8 or UGT1A10 or UGT1A3 or UGT1A7 or UGT1A4
   KEGG R09427; MetaNetX MNXR112851 Closed in the default model.

86. MAR07067
   4-(methylnitrosamino)-1-(3-pyridyl)-1-butanol + H+ + NADPH + O2 → 4-(methylnitrosamino)-1-(3-pyridyl-N-oxide)-1-butanol + H2O + NADP+  (cytosol)
   KEGG R09430; MetaNetX MNXR112854 Closed in the default model.

87. MAR07060, EC 1.14.14.1
   4-(n-nitrosomethylamino)-1-(3-pyridyl)-1-butanone + H+ + NADPH + O2 → 4-[(hydroxymethyl)nitrosoamino]-1-(3-pyridinyl)-1-butanone + H2O + NADP+  (cytosol)
   Genes: CYP3A43 or CYP3A5 or CYP2C18 or CYP1B1 or CYP2C9 or CYP2C8 or CYP1A1 or CYP3A4 or CYP3A7 or CYP2C19 or CYP3A7-CYP3A51P
   KEGG R09421; MetaNetX MNXR112845 Closed in the default model.

88. MAR07068
   4-[(hydroxymethyl)nitrosoamino]-1-(3-pyridinyl)-1-butanone → 4-(nitrosoamino)-1-(3-pyridinyl)-1-butanone + formaldehyde  (cytosol)
   KEGG R09431; MetaNetX MNXR112855 Closed in the default model.

89. MAR07069
   4-(nitrosoamino)-1-(3-pyridinyl)-1-butanone → 4-hydroxy-1-(3-pyridinyl)-1-butanone + nitrogen  (cytosol)
   KEGG R09435; MetaNetX MNXR112859 Closed in the default model.

90. MAR07070
   4-hydroxy-1-(3-pyridinyl)-1-butanone + NADPH + O2 → 3-succinoylpyridine + H+ + H2O + NADP+  (cytosol)
   KEGG R09438; MetaNetX MNXR112861 Closed in the default model.

91. MAR07061, EC 1.14.14.1
   4-(n-nitrosomethylamino)-1-(3-pyridyl)-1-butanone + H+ + NADPH + O2 → 4-hydroxy-4-(methylnitrosoamino)-1-(3-pyridinyl)-1-butanone + H2O + NADP+  (cytosol)
   Genes: CYP2D6 or CYP2E1 or CYP2A13 or CYP2A7 or CYP2A6
   KEGG R09423; MetaNetX MNXR112847 Closed in the default model.

92. MAR07071
   4-hydroxy-4-(methylnitrosoamino)-1-(3-pyridinyl)-1-butanone → 4-oxo-1-(3-pyridyl)-1-butanone + N-nitrosomethanamine  (cytosol)
   KEGG R09433; MetaNetX MNXR112857 Closed in the default model.

93. MAR07072
   4-oxo-1-(3-pyridyl)-1-butanone + H+ + NADPH + O2 → 3-succinoylpyridine + H2O + NADP+  (cytosol)
   KEGG R09437 Closed in the default model.

94. MAR07062
   4-(n-nitrosomethylamino)-1-(3-pyridyl)-1-butanone + H+ + NADPH + O2 → 4-(methylnitrosamino)-1-(1-oxido-3-pyridinyl)-1-butanone + H2O + NADP+  (cytosol)
   KEGG R09429; MetaNetX MNXR112853

95. MAR07078, EC 1.14.14.1
   1-nitronaphthalene + 2 H+ + NADPH + O2 → 1-nitronaphthalene-5,6-oxide + H2O + NADP+  (cytosol)
   Genes: CYP3A43 or CYP3A5 or CYP2C18 or CYP1B1 or CYP2C9 or CYP2C8 or CYP1A1 or CYP3A4 or CYP3A7 or CYP2C19 or CYP3A7-CYP3A51P
   KEGG R07022; MetaNetX MNXR110734 Closed in the default model.

96. MAR07081, EC 3.3.2.9
   1-nitronaphthalene-5,6-oxide + H2O → 1-nitro-5,6-dihydroxy-dihydronaphthalene  (cytosol)
   Genes: EPHX1
   KEGG R07027; MetaNetX MNXR110739 Closed in the default model.

97. MAR07082, EC 1.14.14.1
   1-nitronaphthalene + 2 H+ + NADPH + O2 → 1-nitronaphthalene-7,8-oxide + H2O + NADP+  (cytosol)
   Genes: CYP3A43 or CYP3A5 or CYP2C18 or CYP1B1 or CYP2C9 or CYP2C8 or CYP1A1 or CYP3A4 or CYP3A7 or CYP2C19 or CYP3A7-CYP3A51P
   KEGG R07021; MetaNetX MNXR110733 Closed in the default model.

98. MAR07085
   1-nitronaphthalene + 3 H+ → 1-nitrosonaphthalene + H2O  (cytosol)
   KEGG R07028; MetaNetX MNXR110740 Closed in the default model.

99. MAR07086
   1-nitrosonaphthalene + 2 H+ → N-hydroxy-1-aminonaphthalene  (cytosol)
   KEGG R07029; MetaNetX MNXR110741 Closed in the default model.

100. MAR07087
   2 H+ + N-hydroxy-1-aminonaphthalene → 1-naphthylamine + H2O  (cytosol)
   KEGG R07030; MetaNetX MNXR110742 Closed in the default model.

101. MAR07088, EC 1.14.14.1
   1,1-dichloroethylene + H+ + NADPH + O2 → 2,2-dichloroacetaldehyde + H2O + NADP+  (cytosol)
   Genes: CYP3A43 or CYP3A5 or CYP2C18 or CYP1B1 or CYP2C9 or CYP2C8 or CYP1A1 or CYP3A4 or CYP3A7 or CYP2C19 or CYP3A7-CYP3A51P
   KEGG R07088; MetaNetX MNXR110796 Closed in the default model.

102. MAR07090
   2,2-dichloroacetaldehyde + H2O → 2,2-dichloro-1,1-ethanediol  (cytosol)
   KEGG R07095; MetaNetX MNXR110803 Closed in the default model.

103. MAR07099, EC 1.14.14.1
   1,2-dibromoethane + NADPH + O2 → 2-bromoacetaldehyde + H2O + hydrobromic acid + NADP+  (cytosol)
   Genes: CYP2E1
   KEGG R07112; MetaNetX MNXR110820 Closed in the default model.

104. MAR07688, EC 2.8.2.1
   PAPS + PNP → 4-nitrophenyl-sulfate + H+ + PAP  (cytosol)
   Genes: SULT1A1 or SULT1A2 or SULT1A4 or SULT1A3
   MetaNetX MNXR95042 Closed in the default model.

105. MAR08032, EC 1.14.13.-
   debrisoquin + H+ + NADPH + O2 → 4-hydroxy-debrisoquine + H2O + NADP+  (cytosol)
   Genes: CYP2C9 or CYP2C19
   MetaNetX MNXR102280

106. MAR08034, EC 1.14.13.-
   H+ + NADPH + O2 + PNP → 4-nitrocatechol + H2O + NADP+  (cytosol)
   Genes: CYP2E1
   MetaNetX MNXR102281 Closed in the default model.

107. MAR08036, EC 1.14.15.3
   H+ + lauric acid + NADPH + O2 → 12-hydroxydodecanoic acid + H2O + NADP+  (cytosol)
   Genes: CYP4A22 or CYP4A11
   MetaNetX MNXR99233 Closed in the default model.

108. MAR08037, EC 1.14.15.3
   H+ + myristic acid + NADPH + O2 → 14-hydroxytetradecanoic acid + H2O + NADP+  (cytosol)
   Genes: CYP4A22 or CYP4A11
   MetaNetX MNXR99236 Closed in the default model.

109. MAR08038, EC 1.14.15.3
   H+ + NADPH + O2 + palmitate → 16-hydroxyhexadecanoic acid + H2O + NADP+  (cytosol)
   Genes: CYP4A22 or CYP4A11
   KEGG R09451; MetaNetX MNXR99233

110. MAR08040, EC 1.14.14.1
   coumarin + H+ + NADPH + O2 → H2O + NADP+ + umbelliferone  (cytosol)
   Genes: CYP2A13 or CYP2A7 or CYP2A6
   MetaNetX MNXR102272 Closed in the default model.

111. MAR08043, EC 1.14.14.1
   antipyrine + H+ + NADPH + 0.5 O2 → edaravone + methanol + NADP+  (cytosol)
   Genes: CYP2C18
   MetaNetX MNXR102273

112. MAR08046, EC 1.14.13.-
   H+ + NADPH + O2 + omeprazole → 5-hydroxy-omeprazole + H2O + NADP+  (cytosol)
   Genes: CYP2C19
   MetaNetX MNXR102274

113. MAR08049, EC 1.14.14.1
   H+ + NADPH + O2 + paclitaxel → 6-hydroxypaclitaxel + H2O + NADP+  (cytosol)
   Genes: CYP2C8
   MetaNetX MNXR102275 Closed in the default model.

114. MAR08052, EC 1.14.13.-
   H+ + NADPH + O2 + tolbutamide → 4-hydroxy-tolbutamide + H2O + NADP+  (cytosol)
   Genes: CYP2C9
   MetaNetX MNXR102276 Closed in the default model.

115. MAR08055, EC 1.14.13.32
   H+ + NADPH + nifedipine + O2 → H2O + hydroxy-nifedipine + NADP+  (cytosol)
   Genes: CYP3A4
   MetaNetX MNXR102284 Closed in the default model.

116. MAR08059, EC 1.14.14.1
   ebastine + H+ + NADPH + O2 → H2O + hydroxylated-ebastine + NADP+  (endoplasmic reticulum)
   Genes: CYP4F12
   MetaNetX MNXR102292 Closed in the default model.

117. MAR08596, EC 1.14.13.80
   H+ + limonene + NADPH + O2 → (-)-trans-carveol + H2O + NADP+  (cytosol)
   Genes: CYP2C9 or CYP2C19
   MetaNetX MNXR102277

118. MAR08598
   H+ + limonene + NADPH + O2 → H2O + NADP+ + perillyl alcohol  (cytosol)
   Genes: CYP2C9 or CYP2C19
   MetaNetX MNXR102278 Closed in the default model.

119. MAR08601
   (+)-alpha-pinene + H+ + NADPH + O2 → alpha-pinene-oxide + H2O + NADP+  (cytosol)
   Genes: CYP2C9 or CYP2C19
   MetaNetX MNXR102279 Closed in the default model.

120. MAR09569, EC 3.1.3.1, 3.1.3.2, 3.1.3.41
   4-nitrophenyl-phosphate + H2O → Pi + PNP  (extracellular)
   Genes: ALDH3B1 or ACP3 or ACP5 or ACP2 or ACP4 or ACP1 or PXYLP1 or ALPL or ACP6 or ALPP or ALPG or ALPI or ALDH1A3
   Evidence: PMID 11797369, 1730777, 388794
   KEGG R03024; MetaNetX MNXR105353, MNXR107896 Closed in the default model.

Boundary reactions, extracellular, closed by default: lovastatin-hydroxyacid form; pitavastatin-M13.

Genes: CYP3A43, CYP3A5, CYP2C18, CYP1B1, CYP2C9, CYP2C8, CYP1A1, CYP3A4, CYP3A7, CYP2C19, CYP3A7-CYP3A51P, MGST1, GSTO2, GSTP1, MGST2, GSTT2, GSTM1, GSTM5, GSTM3, MGST3, GSTO1, GSTM4, GSTA4, GSTA3, GSTA5, GSTK1, GSTM2, GSTA1, GSTA2, EPHX1, DHDH, AKR1C2, AKR1C1, AKR1C3, AKR1C4, CYP1A2, AKR7A2, AKR7A3, ALDH3B1, ALDH3A1, ALDH3B2, ALDH1A3, ADHFE1, ADH6, ADH1A, ADH7, ADH1B, ADH5, ADH4, ADH1C, UGT2B10, UGT2A3, UGT2B28, UGT3A1, UGT2B4, UGT1A6, UGT3A2, UGT2B7, UGT2A1, UGT2B15, UGT2B17, UGT2B11, UGT1A5, UGT1A9, UGT1A1, UGT1A8, UGT1A10, UGT1A3, UGT1A7, UGT1A4, CYP2E1, SULT2A1, HSD11B1, CBR1, CBR3, CYP2D6, CYP2A13, CYP2A7, CYP2A6, GSTT2B, SULT1A1, SULT1A2, SULT1A4, SULT1A3, CYP4A22, CYP4A11, CYP4F12, ACP3, ACP5, ACP2, ACP4, ACP1, PXYLP1, ALPL, ACP6, ALPP, ALPG, ALPI